Amino sugar and nucleotide sugar metabolism - Sphingopyxis sp. YF1
KEGG pathway spyf00520
Organism: Sphingopyxis sp. YF1 (Prokaryotes > Bacteria > Alphaproteobacteria > Sphingopyxis)
Projected from a reference pathway through KEGG orthologs, so not all of it need apply to this organism.
Class: Metabolism > Glycan biosynthesis and metabolism

## UDP-MurNAc biosynthesis, Fru-6P => UDP-MurNAc (module M00995, complete in this genome)
(1) D-Fructose 6-phosphate => D-Glucosamine 6-phosphate. L-Glutamine + D-Fructose 6-phosphate <=> L-Glutamate + D-Glucosamine 6-phosphate (R00768, EC 2.6.1.16). Catalysed by glutamine---fructose-6-phosphate transaminase (isomerizing): glmS (EAO27_07275).
(2) D-Glucosamine 6-phosphate <=> alpha-D-Glucosamine 1-phosphate. alpha-D-Glucosamine 1-phosphate <=> D-Glucosamine 6-phosphate (R02060, EC 5.4.2.10). Catalysed by phosphoglucosamine mutase: EAO27_06815.
(3) alpha-D-Glucosamine 1-phosphate => N-Acetyl-alpha-D-glucosamine 1-phosphate. Acetyl-CoA + alpha-D-Glucosamine 1-phosphate <=> CoA + N-Acetyl-alpha-D-glucosamine 1-phosphate (R05332, EC 2.3.1.157). Catalysed by bifunctional UDP-N-acetylglucosamine pyrophosphorylase / glucosamine-1-phosphate N-acetyltransferase: glmU (EAO27_07250).
(4) N-Acetyl-alpha-D-glucosamine 1-phosphate => UDP-N-acetyl-alpha-D-glucosamine. UTP + N-Acetyl-alpha-D-glucosamine 1-phosphate <=> Diphosphate + UDP-N-acetyl-alpha-D-glucosamine (R00416, EC 2.7.7.23). Catalysed by bifunctional UDP-N-acetylglucosamine pyrophosphorylase / glucosamine-1-phosphate N-acetyltransferase: glmU.
(5) UDP-N-acetyl-alpha-D-glucosamine => UDP-N-acetyl-3-(1-carboxyvinyl)-D-glucosamine. Phosphoenolpyruvate + UDP-N-acetyl-alpha-D-glucosamine <=> UDP-N-acetyl-3-(1-carboxyvinyl)-D-glucosamine + Orthophosphate (R00660, EC 2.5.1.7). Catalysed by UDP-N-acetylglucosamine 1-carboxyvinyltransferase: murA (EAO27_12210).
(6) UDP-N-acetyl-3-(1-carboxyvinyl)-D-glucosamine => UDP-N-acetylmuramate. UDP-N-acetylmuramate + NAD+ <=> UDP-N-acetyl-3-(1-carboxyvinyl)-D-glucosamine + NADH + H+ (R03191, EC 1.3.1.98). Catalysed by UDP-N-acetylmuramate dehydrogenase: murB (EAO27_03875). Alternatively: UDP-N-acetylmuramate + NADP+ <=> UDP-N-acetyl-3-(1-carboxyvinyl)-D-glucosamine + NADPH + H+ (R03192, EC 1.3.1.98). Catalysed by UDP-N-acetylmuramate dehydrogenase: murB.

## GDP-Man biosynthesis, Fru-6P => GDP-Man (module M01000, complete in this genome)
(1) D-Fructose 6-phosphate <=> D-Mannose 6-phosphate. D-Mannose 6-phosphate <=> D-Fructose 6-phosphate (R00772, EC 5.3.1.8). Catalysed by mannose-6-phosphate isomerase: EAO27_13745.
(2) D-Mannose 6-phosphate <=> D-Mannose 1-phosphate (R01818, EC 5.4.2.8). Catalysed by phosphomannomutase: EAO27_17060.
(3) D-Mannose 1-phosphate <=> GDP-mannose. GTP + D-Mannose 1-phosphate <=> Diphosphate + GDP-mannose (R00885, EC 2.7.7.13). Catalysed by mannose-1-phosphate guanylyltransferase: EAO27_06745.

## UDP-Gal biosynthesis, Gal => UDP-Gal (module M00554, complete in this genome)
(1) alpha-D-Galactose => alpha-D-Galactose 1-phosphate. ATP + alpha-D-Galactose <=> ADP + alpha-D-Galactose 1-phosphate (R01092, EC 2.7.1.6). Catalysed by galactokinase: galK (EAO27_19680).
(2) alpha-D-Galactose 1-phosphate <=> UDP-alpha-D-galactose. UDP-glucose + alpha-D-Galactose 1-phosphate <=> D-Glucose 1-phosphate + UDP-alpha-D-galactose (R00955, EC 2.7.7.12). Catalysed by UDPglucose--hexose-1-phosphate uridylyltransferase: EAO27_19685.

## UDP-GlcA/GalA biosynthesis, UDP-Glc => UDP-GlcA => UDP-GalA (module M00999, complete in this genome)
(1) UDP-glucose => UDP-glucuronate. UDP-glucose + H2O + 2 NAD+ <=> UDP-glucuronate + 2 NADH + 2 H+ (R00286, EC 1.1.1.22). Catalysed by UDPglucose 6-dehydrogenase: EAO27_19815.
(2) UDP-glucuronate <=> UDP-D-galacturonate (R01385, EC 5.1.3.6). Catalysed by UDP-glucuronate 4-epimerase: EAO27_08190.

## UDP-Glc biosynthesis, Glc => UDP-Glc (module M00549, partly present)
(1) alpha-D-Glucose => alpha-D-Glucose 6-phosphate. ATP + alpha-D-Glucose <=> ADP + alpha-D-Glucose 6-phosphate (R01786, EC 2.7.1.2). Catalysed by glucokinase: EAO27_05165.
(2) alpha-D-Glucose 6-phosphate <=> D-Glucose 1-phosphate. Reaction R00959. No gene is listed for this step.
(3) D-Glucose 1-phosphate <=> UDP-glucose. UTP + D-Glucose 1-phosphate <=> Diphosphate + UDP-glucose (R00289, EC 2.7.7.9). Catalysed by UTP--glucose-1-phosphate uridylyltransferase: galU (EAO27_01845).

## UDP-MurNAc biosynthesis, anhMurNAc => UDP-MurNAc (module M00996, partly present)
(1) 1,6-Anhydro-N-acetyl-beta-muramate => N-Acetylmuramic acid 6-phosphate. Reaction R12755. No gene is listed for this step.
(2) N-Acetylmuramic acid 6-phosphate => N-Acetylmuramate. Reaction R11785. No gene is listed for this step.
(3) N-Acetylmuramate => N-Acetylmuramic acid alpha-1-phosphate. N-Acetylmuramate + ATP <=> N-Acetylmuramic acid alpha-1-phosphate + ADP (R11024, EC 2.7.1.221). Catalysed by N-acetylmuramate 1-kinase: EAO27_15355.
(4) N-Acetylmuramic acid alpha-1-phosphate => UDP-N-acetylmuramate. N-Acetylmuramic acid alpha-1-phosphate + UTP <=> UDP-N-acetylmuramate + Diphosphate (R11025, EC 2.7.7.99). Catalysed by N-acetyl-alpha-D-muramate 1-phosphate uridylyltransferase: EAO27_15350.

## Further reactions
- UDP-glucose <=> UDP-alpha-D-galactose (R00291, EC 5.1.3.2). Catalysed by UDP-glucose 4-epimerase: EAO27_08230, galE (EAO27_17075).
- UDP-N-acetyl-alpha-D-glucosamine <=> UDP-N-acetyl-D-mannosamine (R00420, EC 5.1.3.14). Catalysed by UDP-N-acetylglucosamine 2-epimerase (non-hydrolysing): EAO27_08035.
- N-Acetyl-D-glucosamine => N-Acetyl-alpha-D-glucosamine 1-phosphate. N-Acetyl-D-glucosamine + ATP <=> N-Acetyl-alpha-D-glucosamine 1-phosphate + ADP (R08968, EC 2.7.1.162, 2.7.1.-). Catalysed by N-acetylmuramate 1-kinase: EAO27_15355.
- Chitobiose => N-Acetyl-D-glucosamine. Chitobiose + H2O <=> 2 N-Acetyl-D-glucosamine (R00022, EC 3.2.1.52). Catalysed by beta-N-acetylhexosaminidase: EAO27_05275.
- alpha-D-Glucose 6-phosphate <=> beta-D-Fructose 6-phosphate (R02740, EC 5.3.1.9). Catalysed by glucose-6-phosphate isomerase: EAO27_05735.
- alpha-D-Glucose 6-phosphate <=> D-Fructose 6-phosphate (R13199, EC 5.3.1.9). Catalysed by glucose-6-phosphate isomerase: EAO27_05735.
- D-Glucose 1-phosphate <=> CDP-glucose. CTP + D-Glucose 1-phosphate <=> Diphosphate + CDP-glucose (R00956, EC 2.7.7.33). Catalysed by glucose-1-phosphate cytidylyltransferase: rfbF (EAO27_08215).
- D-Mannose => D-Mannose 6-phosphate. Protein N(pi)-phospho-L-histidine + D-Mannose <=> Protein histidine + D-Mannose 6-phosphate (R02630, EC 2.7.1.191). Catalysed by mannose PTS system EIIA component: EAO27_15680.
- D-Fructose => D-Fructose 6-phosphate. ATP + D-Fructose <=> ADP + D-Fructose 6-phosphate (R00760, EC 2.7.1.4). Catalysed by fructokinase: EAO27_20335.

## Modules complete in this genome
- UDP-Gal biosynthesis, Gal => UDP-Gal (M00554)
- UDP-GlcNAc biosynthesis, prokaryotes, Fru-6P => UDP-GlcNAc (M00909)
- UDP-MurNAc biosynthesis, Fru-6P => UDP-MurNAc (M00995)
- UDP-GlcA/GalA biosynthesis, UDP-Glc => UDP-GlcA => UDP-GalA (M00999)
- GDP-Man biosynthesis, Fru-6P => GDP-Man (M01000)
